SRR9274659.asm1 (Gibbons-Lab/2021_microbiome_course_data): Folate Metabolism
Organism: an organism or community that the file does not name
18 reactions and 21 genes.
The model file names no subsystems; reactions are grouped by the subsystem or pathway that their identifiers have in BiGG, VMH, KEGG or MetaCyc, so a group may be only a fragment of its pathway.

reaction | equation | compartment | EC | gene rule | PMID
AKP1: Alkaline phosphatase  Dihydroneopterin | 2-Amino-4-hydroxy-6-(erythro-1,2,3-trihydroxypropyl)dihydropteridine triphosphate + 3 H2O -> Dihydroneopterin + 2 H+ + 3 Phosphate | cytosol | 3.1.3.1 | k141_17_401 or k141_38_123 or k141_39_140 | -
FOLR2: Folate reductase | Folate + Nicotinamide adenine dinucleotide phosphate - reduced + H+ -> 7,8-Dihydrofolate + Nicotinamide adenine dinucleotide phosphate | cytosol | 1.5.1.3 | k141_44_55 | -
FTCD: Formimidoyltransferase cyclodeaminase reversible | 5-Formiminotetrahydrofolate + 2 H+ -> 5,10-Methenyltetrahydrofolate + Ammonium | cytosol | 4.3.1.4 | k141_46_64 or k141_46_66 | -
MTHFC: Methenyltetrahydrofolate cyclohydrolase | H2O + 5,10-Methenyltetrahydrofolate <-> 10-Formyltetrahydrofolate + H+ | cytosol | 1.5.1.15, 3.5.4.9 | k141_24_283 or k141_39_250 or k141_46_66 | -
FTHFD: Formyltetrahydrofolate deformylase | 10-Formyltetrahydrofolate + H2O -> Formate + H+ + 5,6,7,8-Tetrahydrofolate | cytosol | 3.5.1.10 | k141_28_5 | -
FTHFLi: Formate-tetrahydrofolate ligase | ATP + Formate + 5,6,7,8-Tetrahydrofolate -> 10-Formyltetrahydrofolate + ADP + Phosphate | cytosol | 6.3.4.3 | k141_24_283 or k141_39_250 | -
GLYCL: Glycine Cleavage System | Glycine + Nicotinamide adenine dinucleotide + 5,6,7,8-Tetrahydrofolate -> CO2 + 5,10-Methylenetetrahydrofolate + Nicotinamide adenine dinucleotide - reduced + Ammonium | cytosol | 1.4.4.2, 1.8.1.4, 2.1.2.10 | k141_17_221 or (k141_14_30 and k141_17_221 and k141_21_189 and k141_4_61) | -
MTHFD: Methylenetetrahydrofolate dehydrogenase (NADP) | 5,10-Methylenetetrahydrofolate + Nicotinamide adenine dinucleotide phosphate <-> 5,10-Methenyltetrahydrofolate + Nicotinamide adenine dinucleotide phosphate - reduced | cytosol | 1.5.1.5 | k141_24_283 or k141_39_250 | -
MTHFC_1: Methenyltetrahydrofolate cyclohydrolase | H2O + 5,10-Methenyltetrahydrofolate -> 10-Formyltetrahydrofolate + H+ | cytosol | 1.5.1.15, 3.5.4.9 | k141_39_250 | -
THFAT: Tetrahydrofolate aminomethyltransferase | H2O + 5,10-Methenyltetrahydrofolate -> 5-Formyltetrahydrofolate + H+ | cytosol | 2.1.2.10 | k141_24_282 | -
FOMETRi: Aminomethyltransferase | 5-Formyltetrahydrofolate + H+ -> H2O + 5,10-Methenyltetrahydrofolate | cytosol | 2.1.2.10 | k141_21_189 | -
FTHFCL: 5 formethyltetrahydrofolate cyclo ligase | 5-Formyltetrahydrofolate + ATP -> ADP + 5,10-Methenyltetrahydrofolate + Phosphate | cytosol | 6.3.3.2 | k141_29_62 | -
GLUFT: 5-Formyltetrahydrofolate | 5-Formyltetrahydrofolate + L-Glutamate -> N-Formyl-L-glutamate + 5,6,7,8-Tetrahydrofolate | cytosol | 2.1.2.5 | k141_46_64 | -
MTHFD2i: Methylenetetrahydrofolate dehydrogenase  NAD | 5,10-Methylenetetrahydrofolate + Nicotinamide adenine dinucleotide -> 5,10-Methenyltetrahydrofolate + Nicotinamide adenine dinucleotide - reduced | cytosol | 1.5.1.15 | k141_21_98 or k141_39_250 | -
MTHFR2: 5,10-methylenetetrahydrofolate reductase (NADH) | 2 H+ + 5,10-Methylenetetrahydrofolate + Nicotinamide adenine dinucleotide - reduced -> 5-Methyltetrahydrofolate + Nicotinamide adenine dinucleotide | cytosol | 1.5.1.20 | k141_35_50 | -
MTHFR3: 5 10 methylenetetrahydrofolatereductase  NADPH | 2 H+ + 5,10-Methylenetetrahydrofolate + Nicotinamide adenine dinucleotide phosphate - reduced -> 5-Methyltetrahydrofolate + Nicotinamide adenine dinucleotide phosphate | cytosol | 1.5.1.20 | k141_35_50 or k141_39_36 | -
HPPK: 2-amino-4-hydroxy-6-hydroxymethyldihydropteridine diphosphokinase | 2 Amino 4 hydroxy 6 hydroxymethyl 7 8 dihydropteridine + ATP -> 2 Amino 4 hydroxy 6 hydroxymethyl 7 8 dihydropteridine diphosphate + AMP + H+ | cytosol | - | k141_14_12 or k141_38_141 | -
FOLD3: Dihydropteroate synthase | 2 Amino 4 hydroxy 6 hydroxymethyl 7 8 dihydropteridine diphosphate + 4-Aminobenzoate -> Dihydropteroate + Diphosphate | cytosol | 2.5.1.15 | k141_17_390 | -

Genes: k141_17_401, k141_38_123, k141_39_140, k141_17_390, k141_44_55, k141_21_189, k141_46_64, k141_46_66, k141_29_62, k141_28_5, k141_24_283, k141_39_250, k141_17_221, k141_14_30, k141_4_61, k141_14_12, k141_38_141, k141_21_98, k141_35_50, k141_39_36, k141_24_282